Carbon fixation in photosynthetic organisms in Gardnerella vaginalis
Subsystem of 2702.331 (emmamglass/bacterialvaginosis_interactions), a genome-scale metabolic model of Gardnerella vaginalis. It holds 3 reactions and 4 genes.
The model file names no subsystems; reactions are grouped by the subsystem or pathway that their identifiers have in BiGG, VMH, KEGG or MetaCyc, so a group may be only a fragment of its pathway.
The model names genes by KEGG entries, such as gvg:HMPREF0421_20576. These are probably homologs, not this organism's own genes.

- 6-O-phosphonato-beta-D-fructofuranose + Phosphate -> Acetylphosphate + H2O + D-Erythrose4-phosphate in the cytosol. D-fructose-6-phosphate D-erythrose-4-phosphate-lyase (adding phosphate, acetyl-phosphate-forming) (EC 4.1.2.22), encoded by gvg:HMPREF0421_20576.
- Glycerone-phosphate + D-Erythrose4-phosphate <-> Sedoheptulose 1,7-bisphosphate in the cytosol. Sedoheptulose 1,7-Bisphosphate D-Glyceraldehyde-3-Phosphate-Lyase (EC 4.1.2.-, 4.1.2.13), encoded by gvg:HMPREF0421_20056.
- D-fructose-6-phosphate + Glyceraldehyde3-phosphate <-> D-Xylulose5-phosphate + D-Erythrose4-phosphate in the cytosol. Transketolase, Putative (EC 2.2.1.1), encoded by gva:HMPREF0424_0902 or apv:Apar_0129.

Genes: gvg:HMPREF0421_20056, gvg:HMPREF0421_20576, gva:HMPREF0424_0902, apv:Apar_0129